Pentose phosphate pathway - Enterobacteriaceae bacterium bta3-1
KEGG pathway ebb00030
Organism: Enterobacteriaceae bacterium bta3-1 (Prokaryotes > Bacteria > Enterobacteria > unclassified Enterobacteriaceae)
The steps and any description are KEGG's general ones. This genome's genes are matched to them by orthology.
Only part of this genome's gene assignments is listed here.
Class: Metabolism > Carbohydrate metabolism

The pentose phosphate pathway is a process of glucose turnover that produces NADPH as reducing equivalents and pentoses as essential parts of nucleotides. There are two different phases in the pathway. One is irreversible oxidative phase in which glucose-6P is converted to ribulose-5P by oxidative decarboxylation, and NADPH is generated. The other is reversible non-oxidative phase in which phosphorylated sugars are interconverted to generate xylulose-5P, ribulose-5P, and ribose-5P. Phosphoribosyl pyrophosphate (PRPP) formed from ribose-5P is an activated compound used in the biosynthesis of histidine and purine/pyrimidine nucleotides. This pathway map also shows the Entner-Doudoroff pathway where 6-P-gluconate is dehydrated and then cleaved into pyruvate and glyceraldehyde-3P.

Pentose phosphate pathway, oxidative phase, glucose-6P => ribulose-5P (module M00006, complete in this genome)
Step 1: beta-D-Glucose 6-phosphate => D-Glucono-1,5-lactone 6-phosphate. beta-D-Glucose 6-phosphate + NADP+ <=> D-Glucono-1,5-lactone 6-phosphate + NADPH + H+ (R02736, EC 1.1.1.363, 1.1.1.49). Catalysed by glucose-6-phosphate 1-dehydrogenase: F652_1034. Alternatively: beta-D-Glucose 6-phosphate + NAD+ <=> D-Glucono-1,5-lactone 6-phosphate + NADH + H+ (R10907, EC 1.1.1.363). Catalysed by glucose-6-phosphate 1-dehydrogenase: F652_1034.
Step 2: D-Glucono-1,5-lactone 6-phosphate => 6-Phospho-D-gluconate. D-Glucono-1,5-lactone 6-phosphate + H2O <=> 6-Phospho-D-gluconate (R02035, EC 3.1.1.31). Catalysed by 6-phosphogluconolactonase: F652_1035.
Step 3: 6-Phospho-D-gluconate => D-Ribulose 5-phosphate. 6-Phospho-D-gluconate + NADP+ <=> D-Ribulose 5-phosphate + CO2 + NADPH + H+ (R01528, EC 1.1.1.44). Catalysed by 6-phosphogluconate dehydrogenase: F652_1763. Alternatively: 6-Phospho-D-gluconate + NAD+ <=> D-Ribulose 5-phosphate + CO2 + NADH + H+ (R10221, EC 1.1.1.343). Catalysed by 6-phosphogluconate dehydrogenase: F652_1763.

Entner-Doudoroff pathway, glucose-6P => glyceraldehyde-3P + pyruvate (module M00008, complete in this genome)
Step 1: beta-D-Glucose 6-phosphate => D-Glucono-1,5-lactone 6-phosphate. Reaction R02736 (F652_1034), as in step 1 of module M00006.
Step 2: D-Glucono-1,5-lactone 6-phosphate => 6-Phospho-D-gluconate. Reaction R02035 (F652_1035), as in step 2 of module M00006.
Step 3: 6-Phospho-D-gluconate => 2-Dehydro-3-deoxy-6-phospho-D-gluconate. 6-Phospho-D-gluconate <=> 2-Dehydro-3-deoxy-6-phospho-D-gluconate + H2O (R02036, EC 4.2.1.12). Catalysed by phosphogluconate dehydratase: F652_1036.
Step 4: 2-Dehydro-3-deoxy-6-phospho-D-gluconate <=> D-Glyceraldehyde 3-phosphate + Pyruvate (R05605, EC 4.1.2.14). Catalysed by 2-dehydro-3-deoxyphosphogluconate aldolase / (4S)-4-hydroxy-2-oxoglutarate aldolase: F652_1037; 2-dehydro-3-deoxy-phosphogluconate aldolase: F652_590.

Pentose phosphate pathway, non-oxidative phase, fructose-6P => ribose-5P (module M00007, complete in this genome)
Step 1: D-Fructose 6-phosphate + D-Glyceraldehyde 3-phosphate <=> D-Erythrose 4-phosphate + D-Xylulose 5-phosphate. Reaction R01067.
Step 2: D-Erythrose 4-phosphate + D-Fructose 6-phosphate <=> Sedoheptulose 7-phosphate + D-Glyceraldehyde 3-phosphate. Sedoheptulose 7-phosphate + D-Glyceraldehyde 3-phosphate <=> D-Erythrose 4-phosphate + D-Fructose 6-phosphate (R08575, EC 2.2.1.2). Catalysed by transaldolase: F652_2683.
Step 3: Sedoheptulose 7-phosphate + D-Glyceraldehyde 3-phosphate <=> D-Ribose 5-phosphate + D-Xylulose 5-phosphate. Reaction R01641.
Step 4: D-Xylulose 5-phosphate <=> D-Ribulose 5-phosphate. D-Ribulose 5-phosphate <=> D-Xylulose 5-phosphate (R01529, EC 5.1.3.1). Catalysed by ribulose-phosphate 3-epimerase: F652_3086.
Step 5: D-Ribulose 5-phosphate <=> D-Ribose 5-phosphate. D-Ribose 5-phosphate <=> D-Ribulose 5-phosphate (R01056, EC 5.3.1.6). Catalysed by ribose 5-phosphate isomerase A: F652_4135.

Pentose phosphate pathway (Pentose phosphate cycle) (module M00004, partly present)
Step 1: beta-D-Glucose 6-phosphate => D-Glucono-1,5-lactone 6-phosphate. Reaction R02736 (F652_1034), as in step 1 of module M00006. Alternatively: Reaction R10907 (F652_1034), as in step 1 of module M00006.
Step 2: D-Glucono-1,5-lactone 6-phosphate => 6-Phospho-D-gluconate. Reaction R02035 (F652_1035), as in step 2 of module M00006.
Step 3: 6-Phospho-D-gluconate => D-Ribulose 5-phosphate. Reaction R01528 (F652_1763), as in step 3 of module M00006. Alternatively: Reaction R10221 (F652_1763), as in step 3 of module M00006.
Step 4: D-Ribulose 5-phosphate <=> D-Xylulose 5-phosphate. Reaction R01529 (F652_3086), as in step 4 of module M00007.
Step 5: From the product of step 3: D-Ribulose 5-phosphate <=> D-Ribose 5-phosphate. Reaction R01056 (F652_4135), as in step 5 of module M00007.
Step 6: D-Ribose 5-phosphate + D-Xylulose 5-phosphate <=> Sedoheptulose 7-phosphate + D-Glyceraldehyde 3-phosphate. Reaction R01641.
Step 7: Sedoheptulose 7-phosphate + D-Glyceraldehyde 3-phosphate <=> D-Erythrose 4-phosphate + D-Fructose 6-phosphate. Reaction R08575 (F652_2683), as in step 2 of module M00007.
Step 8: D-Erythrose 4-phosphate + D-Xylulose 5-phosphate <=> D-Fructose 6-phosphate + D-Glyceraldehyde 3-phosphate. Reaction R01067.
Step 9: D-Fructose 6-phosphate <=> alpha-D-Glucose 6-phosphate. alpha-D-Glucose 6-phosphate <=> D-Fructose 6-phosphate (R13199, EC 5.3.1.9). Catalysed by glucose-6-phosphate isomerase: F652_3696.
Step 10: alpha-D-Glucose 6-phosphate <=> beta-D-Glucose 6-phosphate (R02739, EC 5.3.1.9). Catalysed by glucose-6-phosphate isomerase: F652_3696.

Formaldehyde assimilation, ribulose monophosphate pathway (module M00345, partly present)
Step 1: D-Ribulose 5-phosphate + Formaldehyde <=> D-arabino-Hex-3-ulose 6-phosphate. Reaction R05338.
Step 2: D-arabino-Hex-3-ulose 6-phosphate <=> D-Fructose 6-phosphate. Reaction R05339.
Step 3: D-Fructose 6-phosphate => D-Fructose 1,6-bisphosphate. ATP + D-Fructose 6-phosphate <=> ADP + D-Fructose 1,6-bisphosphate (R00756, EC 2.7.1.11). Catalysed by 6-phosphofructokinase 1: F652_3497; 6-phosphofructokinase 2: F652_1394.
Step 4: D-Fructose 1,6-bisphosphate <=> D-Glyceraldehyde 3-phosphate. D-Fructose 1,6-bisphosphate <=> Glycerone phosphate + D-Glyceraldehyde 3-phosphate (R01068, EC 4.1.2.13). Catalysed by fructose-bisphosphate aldolase, class II: F652_4129; fructose-bisphosphate aldolase, class I: F652_1539.

Further reactions
* D-Ribose 5-phosphate <=> 5-Phospho-alpha-D-ribose 1-diphosphate. ATP + D-Ribose 5-phosphate <=> AMP + 5-Phospho-alpha-D-ribose 1-diphosphate (R01049, EC 2.7.6.1). Catalysed by ribose-phosphate pyrophosphokinase: F652_982.
* D-Fructose 1,6-bisphosphate => D-Fructose 6-phosphate. D-Fructose 1,6-bisphosphate + H2O <=> D-Fructose 6-phosphate + Orthophosphate (R00762, EC 3.1.3.11). Catalysed by fructose-1,6-bisphosphatase II: glpX (F652_1871), F652_3505; fructose-1,6-bisphosphatase I: F652_3899.
* alpha-D-Glucose 6-phosphate <=> beta-D-Fructose 6-phosphate (R02740, EC 5.3.1.9). Catalysed by glucose-6-phosphate isomerase: F652_3696.
* D-Gluconic acid => 6-Phospho-D-gluconate. ATP + D-Gluconic acid <=> ADP + 6-Phospho-D-gluconate (R01737, EC 2.7.1.12). Catalysed by gluconokinase: F652_1282.
* D-Gluconic acid <=> 2-Keto-D-gluconic acid. D-Gluconic acid + NADP+ <=> 2-Keto-D-gluconic acid + NADPH + H+ (R01739, EC 1.1.1.215). Catalysed by glyoxylate/hydroxypyruvate/2-ketogluconate reductase: F652_3351.
* D-Gluconic acid => 2-Keto-D-gluconic acid. D-Gluconic acid + FAD <=> 2-Keto-D-gluconic acid + FADH2 (R01741, EC 1.1.99.3). Catalysed by gluconate 2-dehydrogenase alpha chain: F652_619.
* D-Ribose <=> D-Ribose 5-phosphate. ATP + D-Ribose <=> ADP + D-Ribose 5-phosphate (R01051, EC 2.7.1.15). Catalysed by ribokinase: F652_3365.
* alpha-D-Ribose 1-phosphate <=> D-Ribose 5-phosphate (R01057, EC 5.4.2.2, 5.4.2.7). Catalysed by phosphoglucomutase: F652_360; phosphopentomutase: F652_4096.
* 2-Deoxy-D-ribose 1-phosphate <=> 2-Deoxy-D-ribose 5-phosphate (R02749, EC 5.4.2.7). Catalysed by phosphopentomutase: F652_4096.
* 2-Deoxy-D-ribose 5-phosphate <=> D-Glyceraldehyde 3-phosphate. 2-Deoxy-D-ribose 5-phosphate <=> D-Glyceraldehyde 3-phosphate + Acetaldehyde (R01066, EC 4.1.2.4). Catalysed by deoxyribose-phosphate aldolase: F652_4094.
* Deoxyribose <=> 2-Deoxy-D-ribose 5-phosphate. 2-Deoxy-D-ribose 5-phosphate + ADP <=> Deoxyribose + ATP (R02750, EC 2.7.1.15). Catalysed by ribokinase: F652_3365.
* D-Ribose 1,5-bisphosphate => 5-Phospho-alpha-D-ribose 1-diphosphate. D-Ribose 1,5-bisphosphate + ATP <=> 5-Phospho-alpha-D-ribose 1-diphosphate + ADP (R06836, EC 2.7.4.23). Catalysed by ribose 1,5-bisphosphokinase: phnN (F652_3950).
* 2-Amino-2-deoxy-D-gluconate => D-Glucosaminate-6-phosphate. 2-Amino-2-deoxy-D-gluconate + Protein N(pi)-phospho-L-histidine <=> D-Glucosaminate-6-phosphate + Protein histidine (R10407, EC 2.7.1.203). Catalysed by D-glucosaminate PTS system EIIA component: F652_585; D-glucosaminate PTS system EIIB component: F652_586; D-glucosaminate PTS system EIIC component: F652_587; D-glucosaminate PTS system EIID component: F652_588.
* D-Glucosaminate-6-phosphate => 2-Dehydro-3-deoxy-6-phospho-D-gluconate. D-Glucosaminate-6-phosphate <=> 2-Dehydro-3-deoxy-6-phospho-D-gluconate + Ammonia (R10408, EC 4.3.1.29). Catalysed by D-glucosaminate-6-phosphate ammonia-lyase: F652_589.

Modules complete in this genome
* PRPP biosynthesis, ribose-5P => PRPP (M00005)
* Pentose phosphate pathway, oxidative phase, glucose-6P => ribulose-5P (M00006)
* Pentose phosphate pathway, non-oxidative phase, fructose-6P => ribose-5P (M00007)
* Entner-Doudoroff pathway, glucose-6P => glyceraldehyde-3P + pyruvate (M00008)
